Reactions with no subsystem in Streptococcus mutans TCI 138
Subsystem of AGORA2 Streptococcus mutans TCI 138, a genome-scale metabolic model of Streptococcus mutans TCI 138, version 2.01. It holds 12 reactions and 14 genes.

- ADP [cytosol] + 4 H+ [extracellular space] + phosphate [cytosol] -> ATP [cytosol] + H2O [cytosol] + 3 H+ [cytosol]. ATP synthase (four protons for one ATP) (EC 3.6.3.14), encoded by K77_RS0106455 and K77_RS0106465 and (I6L88_RS02085 [WP_002262939.1] or K77_RS0106445) and K77_RS0106460 and unknown genes and K77_RS0106450 and unknown genes. MetaNetX MNXR81785.
- 2 H+ [cytosol] + 0.5 O2 [cytosol] + Ubiquinol-8 [cytosol] -> H2O [cytosol] + 2 H+ [extracellular space] + Ubiquinone-8 [cytosol]. cytochrome oxidase bd (ubiquinol-8: 2 protons) (EC 1.10.3.14), encoded by K77_RS0105005 and unknown genes and K77_RS0105000 and unknown genes. MetaNetX MNXR55178.
- 2 Fe2+ + H+ + NAD+ <-> 2 Fe3+ + NADH in the cytosol. Fe2 NAD oxidoreductase, encoded by K77_RS0102275. MetaNetX MNXR7459.
- 0.0079397 10-Formyltetrahydrofolate + 0.0079397 2-Demethylmenaquinone 8 + 0.0079397 5-Methyltetrahydrofolate + 0.0079397 acyl carrier protein + 0.0018061 Peptidoglycan polymer (n subunits) + 0.0079397 Adenosylcobalamin + 0.0018061 Anteisoheptadecanoyllipoteichoic acid (n=24), linked, unsubstituted + 0.0018061 Anteisoheptadecanoyllipoteichoic acid (n=24), linked, N-acetyl-D-glucosamine + 0.0018061 Anteisoheptadecanoyllipoteichoic acid (n=24), linked, D-alanine substituted + 0.0018061 Anteisoheptadecanoyllipoteichoic acid (n=24), linked, glucose substituted + 0.26756 L-alanine + 0.0079397 S-Adenosyl-L-methionine + 0.1934 L-arginine + 0.14833 L-asparagine + 0.14833 L-aspartate + 41.2914 ATP + 0.0079397 calcium(2+) + 0.0079397 Chloride + 0.0085871 cardiolipin (tetraoctadecanoyl, n-C18:0) + 0.0085871 cardiolipin (14-methyl-hexadecanoyl, anteiso-C17) + 0.0085871 cardiolipin (15-methyl-hexadecanoyl, iso-C17) + 0.0079397 CoA + 0.0079397 Co2+ + 0.026124 CTP + 0.0079397 Cu2+ + 0.056954 L-cysteine + 0.016932 dATP + 0.0099445 dCTP + 0.0099445 dGTP + DNA replication + 0.016932 dTTP + 0.0079397 FAD + 0.0079397 Fe2+ + 0.0079397 Fe3+ + 0.261 L-glutamine + 0.261 L-glutamate + 0.40933 Glycine + 0.0018061 glycerol teichoic acid (n=45), linked, unsubstituted + 0.0018061 glycerol teichoic acid (n=45), linked, D-ala substituted + 0.0018061 glycerol teichoic acid (n=45), linked, glucose substituted + 0.0079397 Reduced glutathione + 0.042403 GTP + 41.257 H+ + 0.081948 L-histidine + 0.0018061 Isoheptadecanoyllipoteichoic acid (n=24), linked, unsubstituted + 0.0018061 Isoheptadecanoyllipoteichoic acid (n=24), linked, N-acetyl-D-glucosamine + 0.0018061 Isoheptadecanoyllipoteichoic acid (n=24), linked, D-alanine substituted + 0.0018061 Isoheptadecanoyllipoteichoic acid (n=24), linked, glucose substituted + 0.27043 L-isoleucine + 0.0079397 potassium + 0.34746 L-leucine + 0.3237 L-lysine + 0.1135 L-methionine + 0.0079397 magnesium + 0.0079397 Mn2+ + 0.0079397 Menaquinone 8 + 0.0079397 NAD+ + 0.0079397 NADP+ + 0.0085871 phosphatidylethanolamine (dioctadecanoyl, n-C18:0) + 0.0085871 Phosphatidylethanolamine (14-methyl-hexadecanoyl, anteiso-C17) + 0.0085871 Phosphatidylethanolamine (15-methyl-hexadecanoyl, iso-C17) + 0.0085871 Phosphatidylglycerol (dioctadecanoyl, n-C18:0) + 0.0085871 Phosphatidylglycerol (14-methyl-hexadecanoyl, anteiso-C17) + 0.0085871 Phosphatidylglycerol (15-methyl-hexadecanoyl, iso-C17) + 0.17619 L-phenylalanine + 0.0079397 Protoheme + 0.16103 L-proline + Protein biosynthesis + 0.0079397 Putrescine + 0.0079397 Pyridoxal 5-phosphate + 0.0079397 Ubiquinone-8 + 0.0079397 Riboflavin + RNA transcription + 0.21675 L-serine + 0.0079397 Siroheme + 0.0079397 sulfate + 0.0079397 Spermidine + 0.0018061 Stearoyllipoteichoic acid (n=24), linked, unsubstituted + 0.0018061 Stearoyllipoteichoic acid (n=24), linked, N-acetyl-D-glucosamine + 0.0018061 Stearoyllipoteichoic acid (n=24), linked, D-alanine substituted + 0.0018061 Stearoyllipoteichoic acid (n=24), linked, glucose substituted + 0.0018061 minor teichoic acid (acetylgalactosamine glucose phosphate, n=30) + 0.0079397 5,6,7,8-Tetrahydrofolate + 0.0079397 Thiamine diphosphate + 0.18684 L-threonine + 0.054496 L-tryptophan + 0.11104 L-tyrosine + 0.0018061 Undecaprenyl diphosphate + 0.028225 UTP + 0.30772 L-valine + 0.0079397 Zinc -> 0.0072242 Peptidoglycan polymer (n-1 subunits) + 41.257 ADP + 0.0079397 apoprotein + Produced biomass + 0.0079397 Cobinamide + 0.0079397 5,6-Dimethylbenzimidazole + 45.354 H2O + 41.2491 phosphate + 0.1849 Diphosphate in the cytosol. bio1, no gene assigned.
- H+ + NADH + Riboflavin -> NAD+ + Reduced riboflavin in the cytosol. flavin reductase (NAD) (EC 1.5.1.36, 1.5.1.41), encoded by K77_RS0102415. MetaNetX MNXR82867.
- Reduced ferredoxin + NADP+ <-> Oxidized ferredoxin + H+ + NADPH in the cytosol. ferredoxin oxidoreductase (EC 1.18.1.2), encoded by WP_002267229.1. MetaNetX MNXR2293.
- H+ + Menaquinone 8 + NADH -> Menaquinol 8 + NAD+ in the cytosol. NADH dehydrogenase (menaquinone-8 & 0 protons) (EC 1.6.5.3), encoded by WP_012997926.1 or WP_002277621.1. MetaNetX MNXR83428.
- H+ + NADH + Ubiquinone-8 -> NAD+ + Ubiquinol-8 in the cytosol. NADH dehydrogenase (ubiquinone-8 ) (EC 1.6.5.3), encoded by WP_012997926.1 or WP_002277621.1. MetaNetX MNXR83430.
- 4.5 H+ [cytosol] + NADH [cytosol] + Ubiquinone-8 [cytosol] -> 3.5 H+ [extracellular space] + NAD+ [cytosol] + Ubiquinol-8 [cytosol]. NADH dehydrogenase (ubiquinone-8 & 3.5 protons) (EC 1.6.5.3), encoded by WP_002268749.1. MetaNetX MNXR83431.
- 3 H+ [cytosol] + Menaquinone 8 [cytosol] + NADH [cytosol] -> 2 H+ [extracellular space] + Menaquinol 8 [cytosol] + NAD+ [cytosol]. NADH dehydrogenase (menaquinone-8 & 2 protons) (EC 1.6.5.3), encoded by WP_002268749.1. MetaNetX MNXR69516.
- 2-Demethylmenaquinone 8 [cytosol] + 3.8 H+ [cytosol] + NADH [cytosol] -> 2-Demethylmenaquinol 8 [cytosol] + 2.8 H+ [extracellular space] + NAD+ [cytosol]. NADH dehydrogenase (demethylmenaquinone-8 & 2.8 protons) (EC 1.6.5.3), encoded by WP_002268749.1. MetaNetX MNXR69517.
- 2-Demethylmenaquinone 8 + H+ + NADH -> 2-Demethylmenaquinol 8 + NAD+ in the cytosol. NADH dehydrogenase (demethylmenaquinone-8 & 0 protons) (EC 1.6.5.3), encoded by WP_012997926.1 or WP_002277621.1. MetaNetX MNXR26765.

Genes: K77_RS0106455, K77_RS0106465, I6L88_RS02085, K77_RS0106445, K77_RS0106460, K77_RS0106450, K77_RS0105005, K77_RS0105000, K77_RS0102275, K77_RS0102415, WP_002267229.1, WP_012997926.1, WP_002277621.1, WP_002268749.1